EMBL GEMs Bifidobacterium asteroides PRL2011: ATP-driven transport
Organism: Bifidobacterium asteroides PRL2011
3 reactions and 4 genes.
The model file names no subsystems; reactions are grouped by the subsystem or pathway that their identifiers have in BiGG, VMH, KEGG or MetaCyc, so a group may be only a fragment of its pathway.

1. L-arginine transport via ABC system (ARGabc), EC 3.6.3.21
   ATP [cytosol] + H2O [cytosol] + L-Arginine [extracellular space] -> ADP [cytosol] + L-Arginine [cytosol] + H+ [cytosol] + Phosphate [cytosol]
   Genes: WP_015021685.1 and WP_015022217.1 and WP_015022316.1

2. L-lysine transport via ABC system (LYSabc), EC 3.6.3.21
   ATP [cytosol] + H2O [cytosol] + L-Lysine [extracellular space] -> ADP [cytosol] + H+ [cytosol] + L-Lysine [cytosol] + Phosphate [cytosol]
   Genes: WP_015022633.1

3. Raffinose transport via ABC system (import) (RAFFabc)
   ATP [cytosol] + H2O [cytosol] + Raffinose [extracellular space] -> ADP [cytosol] + H+ [cytosol] + Phosphate [cytosol] + Raffinose [cytosol]